2_gapfilling_blastp (AuReMe/MeneVal): L-cysteine biosynthesis VI (reverse transsulfuration)
Organism: an organism or community that the file does not name
3 reactions and 3 genes.

- S-adenosyl-L-homocysteine + H2O → S-ribosyl-L-homocysteine + adenine in the cytosol. MTA/SAH nucleosidase, encoded by c0195.
- S-ribosyl-L-homocysteine → L-homocysteine + autoinducer 2 in the cytosol. S-(5-deoxy-D-ribos-5-yl)-L-homocysteine homocysteine-lyase, encoded by c3244.
- O-succinyl-L-homoserine + L-cysteine ⇌ L-cystathionine + H+ + succinate in the cytosol. Cystathionine gamma-synthase, encoded by c4892.